One subsystem of output_orthofinder_from_IAI1 (PaulineGHG/aucomana), a genome-scale metabolic model of an organism or community that the file does not name: 4 reactions and 4 genes.

1. glycerol-3-phosphate dehydrogenase (NAD+)
   glycerone phosphate + NAD(P)H + H+ → sn-glycerol 3-phosphate + NAD(P)+  (cytosol)
   Genes: SF3647

2. 1-acyl glycerol-3-phosphate synthetase component
   an acyl phosphate + sn-glycerol 3-phosphate → a 1-acyl-sn-glycerol 3-phosphate + phosphate  (cytosol)
   Genes: SF3100

3. 1-acyl-sn-glycerol-3-phosphate acyltransferase
   an acyl-[acyl-carrier protein] + a 1-acyl-sn-glycerol 3-phosphate → a 1,2-diacyl-sn-glycerol 3-phosphate + a soluble [acyl-carrier protein]  (cytosol)
   Genes: SF3062

4. CDP-diglyceride synthase
   H+ + CTP + a 1,2-diacyl-sn-glycerol 3-phosphate → a CDP-diacylglycerol + diphosphate  (cytosol)
   Genes: SF0165

Subsystem: CDP-diacylglycerol biosynthesis III